Path2Models BMID000000142291: Pantothenate and CoA biosynthesis
Organism: Chlamydophila psittaci (strain RD1)
3 reactions and 3 genes.
The model assigns no subsystems; reactions are grouped by the KEGG pathway of their KEGG reaction, so a group may be only a fragment of its pathway. Arrows are two-way because the pipeline did not curate directions.

1. ATP:dephospho-CoA 3'-phosphotransferase (MNXR1772_i), EC 2.7.1.24
   H(+) + CoA + ADP ⇌ ATP + 3'-dephospho-CoA(2-)  (intracellular)
   Genes: Cpsi_1421
   KEGG R00130

2. CoA:apo-[acyl-carrier-protein] pantetheinephosphotransferase (MNXR35618_i), EC 2.7.8.-, 2.7.8.7
   CoA + apo-[acyl-carrier protein] ⇌ adenosine 3',5'-bisphosphate + holo-[acyl-carrier protein]  (intracellular)
   Genes: Cpsi_4611
   KEGG R01625

3. L-Valine:2-oxoglutarate aminotransferase (MNXR32586_i), EC 2.6.1.42, 2.6.1.6
   3-methyl-2-oxobutanoate + L-glutamate ⇌ L-valine zwitterion + 2-oxoglutarate  (intracellular)
   Genes: Cpsi_8311
   KEGG R01214

Genes: Cpsi_1421, Cpsi_4611, Cpsi_8311